Transport in an organism or community that the file does not name (part 33 of 33)
Subsystem of ecModel_batch of yeastGEM (broke-why/cell_factory_design_tutorials), a genome-scale metabolic model of an organism or community that the file does not name. It holds 4745 reactions and 582 genes.
The model file names no subsystems; reactions are grouped by the subsystem or pathway that their identifiers have in BiGG, VMH, KEGG or MetaCyc, so a group may be only a fragment of its pathway.

- glycerol 2-phosphate(2-) [extracellular] => glycerol 2-phosphate(2-) [cytoplasm]. glycerol 2-phosphate(2-) transport, no gene assigned.
- glycerol 2-phosphate(2-) [cytoplasm] => glycerol 2-phosphate(2-) [extracellular]. glycerol 2-phosphate(2-) transport (reversible), no gene assigned.
- H+ [extracellular] + O-phospho-L-threonine [extracellular] => H+ [cytoplasm] + O-phospho-L-threonine [cytoplasm]. L-Threonine phosphate transport in via proton symport, no gene assigned.
- H+ [cytoplasm] + O-phospho-L-threonine [cytoplasm] => H+ [extracellular] + O-phospho-L-threonine [extracellular]. L-Threonine phosphate transport in via proton symport (reversible), no gene assigned.
- H+ [extracellular] + guanosine 2'-monophosphate [extracellular] => H+ [cytoplasm] + guanosine 2'-monophosphate [cytoplasm]. Guanosine transport via proton symport, no gene assigned.
- H+ [cytoplasm] + guanosine 2'-monophosphate [cytoplasm] => H+ [extracellular] + guanosine 2'-monophosphate [extracellular]. Guanosine transport via proton symport (reversible), no gene assigned.
- H+ [extracellular] + 3'-GMP [extracellular] => H+ [cytoplasm] + 3'-GMP [cytoplasm]. Guanosine transport via proton symport(for 3'-GMP), no gene assigned.
- H+ [cytoplasm] + 3'-GMP [cytoplasm] => H+ [extracellular] + 3'-GMP [extracellular]. Guanosine transport via proton symport(for 3'-GMP) (reversible), no gene assigned.
- H+ [extracellular] + 2-phosphoglycolate [extracellular] => H+ [cytoplasm] + 2-phosphoglycolate [cytoplasm]. 2-Phosphoglycolate transport in/out via proton symport, no gene assigned.
- H+ [cytoplasm] + 2-phosphoglycolate [cytoplasm] => H+ [extracellular] + 2-phosphoglycolate [extracellular]. 2-Phosphoglycolate transport in/out via proton symport (reversible), no gene assigned.
- cysteamine S-phosphate [extracellular] => cysteamine S-phosphate [cytoplasm]. cysteamine S-phosphate transport via proton symport, no gene assigned.
- cysteamine S-phosphate [cytoplasm] => cysteamine S-phosphate [extracellular]. cysteamine S-phosphate transport via proton symport (reversible), no gene assigned.
- H+ [extracellular] + 2-aminobutanoate [extracellular] => H+ [cytoplasm] + 2-aminobutanoate [cytoplasm]. 2-aminobutyrate transport, no gene assigned.
- H+ [cytoplasm] + 2-aminobutanoate [cytoplasm] => H+ [extracellular] + 2-aminobutanoate [extracellular]. 2-aminobutyrate transport (reversible), no gene assigned.
- H+ [extracellular] + uridine 2'-phosphate [extracellular] => H+ [cytoplasm] + uridine 2'-phosphate [cytoplasm]. Uridine 2'-phosphate transport in via proton symport, no gene assigned.
- H+ [cytoplasm] + uridine 2'-phosphate [cytoplasm] => H+ [extracellular] + uridine 2'-phosphate [extracellular]. Uridine 2'-phosphate transport in via proton symport (reversible), no gene assigned.
- H+ [extracellular] + 3'-UMP [extracellular] => H+ [cytoplasm] + 3'-UMP [cytoplasm]. 3'-UMP transport in via proton symport, no gene assigned.
- H+ [cytoplasm] + 3'-UMP [cytoplasm] => H+ [extracellular] + 3'-UMP [extracellular]. 3'-UMP transport in via proton symport (reversible), no gene assigned.
- H+ [extracellular] + Gly-Met [extracellular] => H+ [cytoplasm] + Gly-Met [cytoplasm]. Gly-Met transport via proton symport, encoded by DAL5 or PTR2.
- H+ [cytoplasm] + Gly-Met [cytoplasm] => H+ [vacuole] + Gly-Met [vacuole]. Gly-Met transport via proton symport, no gene assigned.
- H+ [vacuole] + Gly-Met [vacuole] => H+ [cytoplasm] + Gly-Met [cytoplasm]. Gly-Met transport via proton symport (reversible), no gene assigned.
- H+ [cytoplasm] + Gly-Met [cytoplasm] => H+ [extracellular] + Gly-Met [extracellular]. Gly-Met transport via proton symport (reversible), encoded by DAL5 or PTR2.
- H+ [extracellular] + N-phosphocreatine [extracellular] => H+ [cytoplasm] + N-phosphocreatine [cytoplasm]. N-phosphocreatine transport, no gene assigned.
- H+ [cytoplasm] + N-phosphocreatine [cytoplasm] => H+ [extracellular] + N-phosphocreatine [extracellular]. N-phosphocreatine transport (reversible), no gene assigned.
- H+ [extracellular] + creatinine [extracellular] => H+ [cytoplasm] + creatinine [cytoplasm]. creatinine transport, no gene assigned.
- H+ [cytoplasm] + creatinine [cytoplasm] => H+ [extracellular] + creatinine [extracellular]. creatinine transport (reversible), no gene assigned.
- H+ [extracellular] + N(omega)-phospho-L-arginine [extracellular] => H+ [cytoplasm] + N(omega)-phospho-L-arginine [cytoplasm]. L-arginine phosphate transport in/out via proton symport, no gene assigned.
- H+ [cytoplasm] + N(omega)-phospho-L-arginine [cytoplasm] => H+ [extracellular] + N(omega)-phospho-L-arginine [extracellular]. L-arginine phosphate transport in/out via proton symport (reversible), no gene assigned.
- H+ [extracellular] + triphosphate [extracellular] => H+ [cytoplasm] + triphosphate [cytoplasm]. Tripolyphosphate transport in via proton symport, no gene assigned.
- H+ [cytoplasm] + triphosphate [cytoplasm] => H+ [extracellular] + triphosphate [extracellular]. Tripolyphosphate transport in via proton symport (reversible), no gene assigned.
- H+ [extracellular] + cytidine 2'-phosphate [extracellular] => H+ [cytoplasm] + cytidine 2'-phosphate [cytoplasm]. Cytidine- 2'- Monophosphate transport in via proton symport, no gene assigned.
- H+ [cytoplasm] + cytidine 2'-phosphate [cytoplasm] => H+ [extracellular] + cytidine 2'-phosphate [extracellular]. Cytidine- 2'- Monophosphate transport in via proton symport (reversible), no gene assigned.
- H+ [extracellular] + 2',3'-cyclic UMP [extracellular] => H+ [cytoplasm] + 2',3'-cyclic UMP [cytoplasm]. 2',3'-Cyclic UMP transport in via proton symport, no gene assigned.
- H+ [cytoplasm] + 2',3'-cyclic UMP [cytoplasm] => H+ [extracellular] + 2',3'-cyclic UMP [extracellular]. 2',3'-Cyclic UMP transport in via proton symport (reversible), no gene assigned.
- H+ [extracellular] + 3-sulfino-L-alanine [extracellular] => H+ [cytoplasm] + 3-sulfino-L-alanine [cytoplasm]. 3-Sulfino-L-alanine transport via proton antiport, no gene assigned.
- H+ [cytoplasm] + 3-sulfino-L-alanine [cytoplasm] => H+ [extracellular] + 3-sulfino-L-alanine [extracellular]. 3-Sulfino-L-alanine transport via proton antiport (reversible), no gene assigned.
- 3'-AMP [extracellular] => 3'-AMP [cytoplasm]. 3AMP transport via diffusion (extracellular to periplasm), no gene assigned.
- 3'-AMP [cytoplasm] => 3'-AMP [extracellular]. 3AMP transport via diffusion (extracellular to periplasm) (reversible), no gene assigned.
- H+ [extracellular] + 6-O-alpha-D-glucopyranosyl-D-fructofuranose [extracellular] => H+ [cytoplasm] + 6-O-alpha-D-glucopyranosyl-D-fructofuranose [cytoplasm]. Palatinose transport in via proton symport, no gene assigned.
- H+ [cytoplasm] + 6-O-alpha-D-glucopyranosyl-D-fructofuranose [cytoplasm] => H+ [extracellular] + 6-O-alpha-D-glucopyranosyl-D-fructofuranose [extracellular]. Palatinose transport in via proton symport (reversible), no gene assigned.
- H+ [extracellular] + N-acetyl-L-cysteine [extracellular] => H+ [cytoplasm] + N-acetyl-L-cysteine [cytoplasm]. Acetylcysteine transport via proton symport, no gene assigned.
- H+ [cytoplasm] + N-acetyl-L-cysteine [cytoplasm] => H+ [extracellular] + N-acetyl-L-cysteine [extracellular]. Acetylcysteine transport via proton symport (reversible), no gene assigned.
- H+ [extracellular] + 5-dehydro-D-gluconate [extracellular] => H+ [cytoplasm] + 5-dehydro-D-gluconate [cytoplasm]. 5-Dehydro-D-gluconate transport via proton symport, no gene assigned.
- H+ [cytoplasm] + 5-dehydro-D-gluconate [cytoplasm] => H+ [extracellular] + 5-dehydro-D-gluconate [extracellular]. 5-Dehydro-D-gluconate transport via proton symport (reversible), no gene assigned.
- H+ [extracellular] + Ala-Asp [extracellular] => H+ [cytoplasm] + Ala-Asp [cytoplasm]. ala-L-asp-L transport via proton symport, encoded by DAL5 or PTR2.
- H+ [cytoplasm] + Ala-Asp [cytoplasm] => H+ [vacuole] + Ala-Asp [vacuole]. ala-L-asp-L transport via proton symport, no gene assigned.
- H+ [vacuole] + Ala-Asp [vacuole] => H+ [cytoplasm] + Ala-Asp [cytoplasm]. ala-L-asp-L transport via proton symport (reversible), no gene assigned.
- H+ [cytoplasm] + Ala-Asp [cytoplasm] => H+ [extracellular] + Ala-Asp [extracellular]. ala-L-asp-L transport via proton symport (reversible), encoded by DAL5 or PTR2.
- H+ [extracellular] + 2',3'-cyclic CMP [extracellular] => H+ [cytoplasm] + 2',3'-cyclic CMP [cytoplasm]. 2',3'-Cyclic CMP transport in via proton symport, no gene assigned.
- H+ [cytoplasm] + 2',3'-cyclic CMP [cytoplasm] => H+ [extracellular] + 2',3'-cyclic CMP [extracellular]. 2',3'-Cyclic CMP transport in via proton symport (reversible), no gene assigned.
- H+ [extracellular] + methyl alpha-D-glucopyranoside [extracellular] => H+ [cytoplasm] + methyl alpha-D-glucopyranoside [cytoplasm]. alpha-Methyl-D-glucoside transport via proton symport, no gene assigned.
- H+ [cytoplasm] + methyl alpha-D-glucopyranoside [cytoplasm] => H+ [extracellular] + methyl alpha-D-glucopyranoside [extracellular]. alpha-Methyl-D-glucoside transport via proton symport (reversible), no gene assigned.
- D-tagatose [extracellular] => D-tagatose [cytoplasm]. D-tagatose uptake via diffusion, encoded by HXT15 or HXT7 or HXT6 or HXT3 or HXT13 or HXT10 or HXT4 or HXT1 or HXT5 or HXT8 or HXT9 or HXT16 or HXT2 or HXT17 or HXT11.
- D-tagatose [cytoplasm] => D-tagatose [extracellular]. D-tagatose uptake via diffusion (reversible), encoded by HXT15 or HXT7 or HXT6 or HXT3 or HXT13 or HXT10 or HXT4 or HXT1 or HXT5 or HXT8 or HXT9 or HXT16 or HXT2 or HXT17 or HXT11.
- H+ [extracellular] + Ala-Gln [extracellular] => H+ [cytoplasm] + Ala-Gln [cytoplasm]. Ala-Gln transport via proton symport, encoded by DAL5 or PTR2.
- H+ [cytoplasm] + Ala-Gln [cytoplasm] => H+ [vacuole] + Ala-Gln [vacuole]. Ala-Gln transport via proton symport, no gene assigned.
- H+ [vacuole] + Ala-Gln [vacuole] => H+ [cytoplasm] + Ala-Gln [cytoplasm]. Ala-Gln transport via proton symport (reversible), no gene assigned.
- H+ [cytoplasm] + Ala-Gln [cytoplasm] => H+ [extracellular] + Ala-Gln [extracellular]. Ala-Gln transport via proton symport (reversible), encoded by DAL5 or PTR2.
- H+ [cytoplasm] + Ala-Glu [cytoplasm] => H+ [vacuole] + Ala-Glu [vacuole]. L-alanyl-L-glutamate transport in via proton symport, no gene assigned.
- H+ [vacuole] + Ala-Glu [vacuole] => H+ [cytoplasm] + Ala-Glu [cytoplasm]. L-alanyl-L-glutamate transport in via proton symport (reversible), no gene assigned.
- H+ [cytoplasm] + Ala-Glu [cytoplasm] => H+ [extracellular] + Ala-Glu [extracellular]. L-alanyl-L-glutamate transport in via proton symport (reversible), encoded by DAL5 or PTR2.
- H+ [extracellular] + Ala-Glu [extracellular] => H+ [cytoplasm] + Ala-Glu [cytoplasm]. L-alanyl-L-glutamate transport in via proton symport, encoded by DAL5 or PTR2.
- H+ [cytoplasm] + Ala-Thr [cytoplasm] => H+ [vacuole] + Ala-Thr [vacuole]. Ala-Thr transport via proton symport, no gene assigned.
- H+ [vacuole] + Ala-Thr [vacuole] => H+ [cytoplasm] + Ala-Thr [cytoplasm]. Ala-Thr transport via proton symport (reversible), no gene assigned.
- H+ [cytoplasm] + Ala-Thr [cytoplasm] => H+ [extracellular] + Ala-Thr [extracellular]. Ala-Thr transport via proton symport (extracellular to cytosol) (reversible), encoded by DAL5 or PTR2.
- H+ [extracellular] + Ala-Thr [extracellular] => H+ [cytoplasm] + Ala-Thr [cytoplasm]. Ala-Thr transport via proton symport (extracellular to cytosol), encoded by DAL5 or PTR2.
- H+ [extracellular] + Gly-Asn [extracellular] => H+ [cytoplasm] + Gly-Asn [cytoplasm]. Gly-Asn transport via proton symport (extracellular to cytosol), encoded by DAL5 or PTR2.
- H+ [cytoplasm] + Gly-Asn [cytoplasm] => H+ [vacuole] + Gly-Asn [vacuole]. Gly-Asn transport via proton symport, no gene assigned.
- H+ [vacuole] + Gly-Asn [vacuole] => H+ [cytoplasm] + Gly-Asn [cytoplasm]. Gly-Asn transport via proton symport (reversible), no gene assigned.
- H+ [cytoplasm] + Gly-Asn [cytoplasm] => H+ [extracellular] + Gly-Asn [extracellular]. Gly-Asn transport via proton symport (extracellular to cytosol) (reversible), encoded by DAL5 or PTR2.
- glycerol 1-phosphate [extracellular] => glycerol 1-phosphate [cytoplasm]. glycerol 1-phosphate transport, no gene assigned.
- glycerol 1-phosphate [cytoplasm] => glycerol 1-phosphate [extracellular]. glycerol 1-phosphate transport (reversible), no gene assigned.
- H+ [extracellular] + O-phosphonatooxy-D-serine(2-) [extracellular] => H+ [cytoplasm] + O-phosphonatooxy-D-serine(2-) [cytoplasm]. D-O-Phosphoserine transport in/out via proton symport, no gene assigned.
- H+ [cytoplasm] + O-phosphonatooxy-D-serine(2-) [cytoplasm] => H+ [extracellular] + O-phosphonatooxy-D-serine(2-) [extracellular]. D-O-Phosphoserine transport in/out via proton symport (reversible), no gene assigned.
- H+ [extracellular] + L-cysteate [extracellular] => H+ [cytoplasm] + L-cysteate [cytoplasm]. L-Cysteate transport via proton symport, no gene assigned.
- H+ [cytoplasm] + L-cysteate [cytoplasm] => H+ [extracellular] + L-cysteate [extracellular]. L-Cysteate transport via proton symport (reversible), no gene assigned.
- H+ [extracellular] + 2-hydroxyethane-1-sulfonate [extracellular] => H+ [cytoplasm] + 2-hydroxyethane-1-sulfonate [cytoplasm]. 2-Hydroxyethanesulfonate transport via proton symport, no gene assigned.
- H+ [cytoplasm] + 2-hydroxyethane-1-sulfonate [cytoplasm] => H+ [extracellular] + 2-hydroxyethane-1-sulfonate [extracellular]. 2-Hydroxyethanesulfonate transport via proton symport (reversible), no gene assigned.
- H+ [extracellular] + 3-oxalomalate(3-) [extracellular] => H+ [cytoplasm] + 3-oxalomalate(3-) [cytoplasm]. 3-Oxalomalate transport via proton symport, no gene assigned.
- H+ [cytoplasm] + 3-oxalomalate(3-) [cytoplasm] => H+ [extracellular] + 3-oxalomalate(3-) [extracellular]. 3-Oxalomalate transport via proton symport (reversible), no gene assigned.
- H+ [extracellular] + Gly-Gln [extracellular] => H+ [cytoplasm] + Gly-Gln [cytoplasm]. Gly-Gln transport via proton symport, encoded by DAL5 or PTR2.
- H+ [cytoplasm] + Gly-Gln [cytoplasm] => H+ [vacuole] + Gly-Gln [vacuole]. Gly-Gln transport via proton symport, no gene assigned.
- H+ [vacuole] + Gly-Gln [vacuole] => H+ [cytoplasm] + Gly-Gln [cytoplasm]. Gly-Gln transport via proton symport (reversible), no gene assigned.
- H+ [cytoplasm] + Gly-Gln [cytoplasm] => H+ [extracellular] + Gly-Gln [extracellular]. Gly-Gln transport via proton symport (reversible), encoded by DAL5 or PTR2.
- H+ [extracellular] + N(alpha)-acetyl-L-methionine [extracellular] => H+ [cytoplasm] + N(alpha)-acetyl-L-methionine [cytoplasm]. N-Acetylmethionine transport via proton symport, no gene assigned.
- H+ [cytoplasm] + N(alpha)-acetyl-L-methionine [cytoplasm] => H+ [extracellular] + N(alpha)-acetyl-L-methionine [extracellular]. N-Acetylmethionine transport via proton symport (reversible), no gene assigned.
- H+ [extracellular] + O(4)-phospho-L-tyrosine [extracellular] => H+ [cytoplasm] + O(4)-phospho-L-tyrosine [cytoplasm]. Phosphotyrosine transport via proton symport, no gene assigned.
- H+ [cytoplasm] + O(4)-phospho-L-tyrosine [cytoplasm] => H+ [extracellular] + O(4)-phospho-L-tyrosine [extracellular]. Phosphotyrosine transport via proton symport (reversible), no gene assigned.
- H+ [extracellular] + Ala-His [extracellular] => H+ [cytoplasm] + Ala-His [cytoplasm]. Ala-His transport via proton symport, encoded by DAL5 or PTR2.
- H+ [cytoplasm] + Ala-His [cytoplasm] => H+ [vacuole] + Ala-His [vacuole]. Ala-His transport via proton symport, no gene assigned.
- H+ [vacuole] + Ala-His [vacuole] => H+ [cytoplasm] + Ala-His [cytoplasm]. Ala-His transport via proton symport (reversible), no gene assigned.
- H+ [cytoplasm] + Ala-His [cytoplasm] => H+ [extracellular] + Ala-His [extracellular]. Ala-His transport via proton symport (reversible), encoded by DAL5 or PTR2.
- thymidine 3'-monophosphate [extracellular] => thymidine 3'-monophosphate [cytoplasm]. thymidine 3-monophosphate transport, no gene assigned.
- thymidine 3'-monophosphate [cytoplasm] => thymidine 3'-monophosphate [extracellular]. thymidine 3-monophosphate transport (reversible), no gene assigned.
- thymidine 5'-monophosphate [extracellular] => thymidine 5'-monophosphate [cytoplasm]. thymidine 5-monophosphate transport, no gene assigned.
- thymidine 5'-monophosphate [cytoplasm] => thymidine 5'-monophosphate [extracellular]. thymidine 5-monophosphate transport (reversible), no gene assigned.
- H+ [extracellular] + Gly-Glu [extracellular] => H+ [cytoplasm] + Gly-Glu [cytoplasm]. Gly-Glu transport via proton symport (extracellular to cytosol), encoded by DAL5 or PTR2.
- H+ [cytoplasm] + Gly-Glu [cytoplasm] => H+ [vacuole] + Gly-Glu [vacuole]. Gly-Glu transport via proton symport (cytosol to vacuole), no gene assigned.
- H+ [vacuole] + Gly-Glu [vacuole] => H+ [cytoplasm] + Gly-Glu [cytoplasm]. Gly-Glu transport via proton symport (cytosol to vacuole) (reversible), no gene assigned.
- H+ [cytoplasm] + Gly-Glu [cytoplasm] => H+ [extracellular] + Gly-Glu [extracellular]. Gly-Glu transport via proton symport (extracellular to cytosol) (reversible), encoded by DAL5 or PTR2.
- 2',3'-cyclic GMP [extracellular] => 2',3'-cyclic GMP [cytoplasm]. 23cGMP transport via diffusion (extracellular to periplasm), no gene assigned.
- 2',3'-cyclic GMP [cytoplasm] => 2',3'-cyclic GMP [extracellular]. 23cGMP transport via diffusion (extracellular to periplasm) (reversible), no gene assigned.
- H+ [extracellular] + 2-phospho-D-glyceric acid [extracellular] => 2-phospho-D-glyceric acid [cytoplasm] + H+ [cytoplasm]. D-Glycerate 2-phosphate transport in/out via proton symport, no gene assigned.
- 2-phospho-D-glyceric acid [cytoplasm] + H+ [cytoplasm] => H+ [extracellular] + 2-phospho-D-glyceric acid [extracellular]. D-Glycerate 2-phosphate transport in/out via proton symport (reversible), no gene assigned.
- H+ [extracellular] + 3-phosphonato-D-glycerate(3-) [extracellular] => 3-phosphonato-D-glycerate(3-) [cytoplasm] + H+ [cytoplasm]. 3-Phospho-D-glycerate transport in/out via proton symport, no gene assigned.
- 3-phosphonato-D-glycerate(3-) [cytoplasm] + H+ [cytoplasm] => H+ [extracellular] + 3-phosphonato-D-glycerate(3-) [extracellular]. 3-Phospho-D-glycerate transport in/out via proton symport (reversible), no gene assigned.
- D-glucose 1-phosphate [extracellular] => D-glucose 1-phosphate [cytoplasm]. D-glucose 1-phosphate transport via diffusion, no gene assigned.
- D-glucose 1-phosphate [cytoplasm] => D-glucose 1-phosphate [extracellular]. D-glucose 1-phosphate transport via diffusion (reversible), no gene assigned.
- carbamoyl phosphate [extracellular] => carbamoyl phosphate [cytoplasm]. carbamoyl phosphate nuclear transport via diffusion, no gene assigned.
- carbamoyl phosphate [cytoplasm] => carbamoyl phosphate [extracellular]. carbamoyl phosphate nuclear transport via diffusion (reversible), no gene assigned.
- H+ [extracellular] + 3-phospho-serine [extracellular] => 3-phospho-serine [cytoplasm] + H+ [cytoplasm]. O-Phospho-L-serine transport in via proton symport, no gene assigned.
- 3-phospho-serine [cytoplasm] + H+ [cytoplasm] => H+ [extracellular] + 3-phospho-serine [extracellular]. O-Phospho-L-serine transport in via proton symport (reversible), no gene assigned.
- D-glucose 6-phosphate [extracellular] => D-glucose 6-phosphate [cytoplasm]. D-glucose 6-phosphate transport, no gene assigned.
- D-glucose 6-phosphate [cytoplasm] => D-glucose 6-phosphate [extracellular]. D-glucose 6-phosphate transport (reversible), no gene assigned.
- H+ [extracellular] + 6-phospho-D-gluconate [extracellular] => 6-phospho-D-gluconate [cytoplasm] + H+ [cytoplasm]. 6-Phospho-D-gluconate transport in/out via proton symport, no gene assigned.
- 6-phospho-D-gluconate [cytoplasm] + H+ [cytoplasm] => H+ [extracellular] + 6-phospho-D-gluconate [extracellular]. 6-Phospho-D-gluconate transport in/out via proton symport (reversible), no gene assigned.
- H+ [extracellular] + D-mannose 1-phosphate [extracellular] => D-mannose 1-phosphate [cytoplasm] + H+ [cytoplasm]. MAN1P transport in/out via proton symport, no gene assigned.
- D-mannose 1-phosphate [cytoplasm] + H+ [cytoplasm] => H+ [extracellular] + D-mannose 1-phosphate [extracellular]. MAN1P transport in/out via proton symport (reversible), no gene assigned.
- choline phosphate [extracellular] => choline phosphate [cytoplasm]. Choline phosphate intracellular transport, no gene assigned.
- choline phosphate [cytoplasm] => choline phosphate [extracellular]. Choline phosphate intracellular transport (reversible), no gene assigned.
- 2',3'-cyclic AMP [extracellular] => 2',3'-cyclic AMP [cytoplasm]. 23cAMP transport via diffusion (extracellular to periplasm), no gene assigned.
- 2',3'-cyclic AMP [cytoplasm] => 2',3'-cyclic AMP [extracellular]. 23cAMP transport via diffusion (extracellular to periplasm) (reversible), no gene assigned.
- H+ [extracellular] + adenosine 2'-phosphate [extracellular] => adenosine 2'-phosphate [cytoplasm] + H+ [cytoplasm]. Adenosine- 2'-Monophosphate transport in via proton symport, no gene assigned.
- adenosine 2'-phosphate [cytoplasm] + H+ [cytoplasm] => H+ [extracellular] + adenosine 2'-phosphate [extracellular]. Adenosine- 2'-Monophosphate transport in via proton symport (reversible), no gene assigned.
- D-Glucosamine [extracellular] => D-Glucosamine [cytoplasm]. D-glucosamine transport via diffusion (extracellular to periplasm), no gene assigned.
- D-Glucosamine [cytoplasm] => D-Glucosamine [extracellular]. D-glucosamine transport via diffusion (extracellular to periplasm) (reversible), no gene assigned.
- 2-deoxy-D-ribose [extracellular] => 2-deoxy-D-ribose [cytoplasm]. 2-deoxy-D-ribose transport, encoded by HXT7 or HXT4.
- 2-deoxy-D-ribose [cytoplasm] => 2-deoxy-D-ribose [extracellular]. 2-deoxy-D-ribose transport (reversible), encoded by HXT7 or HXT4.
- H+ [extracellular] + L-citrulline [extracellular] => H+ [cytoplasm] + L-citrulline [cytoplasm]. L-Citrulline transport in via proton symport, encoded by GAP1.
- H+ [cytoplasm] + L-citrulline [cytoplasm] => H+ [extracellular] + L-citrulline [extracellular]. L-Citrulline transport in via proton symport (reversible), encoded by GAP1.
- glycerone [extracellular] => glycerone [cytoplasm]. Dihydroxyacetone transport via facilitated diffusion, no gene assigned.
- glycerone [cytoplasm] => glycerone [extracellular]. Dihydroxyacetone transport via facilitated diffusion (reversible), no gene assigned.
- H+ [extracellular] + lipoamide [extracellular] => H+ [cytoplasm] + lipoamide [cytoplasm]. Lipoamide transport via proton symport, no gene assigned.
- H+ [cytoplasm] + lipoamide [cytoplasm] => H+ [extracellular] + lipoamide [extracellular]. Lipoamide transport via proton symport (reversible), no gene assigned.
- L-Methionine S-oxide [extracellular] => L-Methionine S-oxide [cytoplasm]. L-methionine S-oxide transport via diffusion (extracellular), no gene assigned.
- L-Methionine S-oxide [cytoplasm] => L-Methionine S-oxide [extracellular]. L-methionine S-oxide transport via diffusion (extracellular) (reversible), no gene assigned.
- H+ [extracellular] + cysteamine [extracellular] => H+ [cytoplasm] + cysteamine [cytoplasm]. Cysteamine transport via proton antiport, no gene assigned.
- H+ [cytoplasm] + cysteamine [cytoplasm] => H+ [extracellular] + cysteamine [extracellular]. Cysteamine transport via proton antiport (reversible), no gene assigned.
- acetoacetate [extracellular] => acetoacetate [cytoplasm]. Acetoacetate transport via diffusion, encoded by AQR1.
- acetoacetate [cytoplasm] => acetoacetate [extracellular]. Acetoacetate transport via diffusion (reversible), encoded by AQR1.
- H+ [extracellular] + Ca(2+) [extracellular] => H+ [cytoplasm] + Ca(2+) [cytoplasm]. Ca(2+) transport, encoded by SMF1.
- H+ [cytoplasm] + Ca(2+) [cytoplasm] => H+ [extracellular] + Ca(2+) [extracellular]. Ca(2+) transport (reversible), encoded by SMF1.
- H2O [vacuole] + Ca(2+) [cytoplasm] + ATP [vacuole] + 2.1368e-06 prot_P38929 [cytoplasm] => H+ [vacuole] + phosphate [vacuole] + Ca(2+) [vacuole] + ADP [vacuole]. Calcium-transporting ATPase 2 (EC 3.6.3.8) (Vacuolar Ca(2+)-ATPase) (No1), encoded by PMC1.
- H2O [Golgi] + Ca(2+) [cytoplasm] + ATP [Golgi] + 2.1368e-06 prot_P13586 [cytoplasm] => H+ [Golgi] + phosphate [Golgi] + Ca(2+) [Golgi] + ADP [Golgi]. Calcium-transporting ATPase 2 (EC 3.6.3.8) (Golgi Ca(2+)-ATPase) (No1), encoded by PMR1.
- H+ [extracellular] + Cu2(+) [extracellular] => H+ [cytoplasm] + Cu2(+) [cytoplasm]. Cu2(+) transport, encoded by SMF1.
- H+ [cytoplasm] + Cu2(+) [cytoplasm] => H+ [extracellular] + Cu2(+) [extracellular]. Cu2(+) transport (reversible), encoded by SMF1.
- ATP [cytoplasm] + H2O [cytoplasm] + Cu2(+) [cytoplasm] + 1.1111e-05 prot_P38995 [cytoplasm] => ADP [cytoplasm] + H+ [cytoplasm] + phosphate [cytoplasm] + Cu2(+) [Golgi]. Copper-transporting ATPase (EC 3.6.3.54) (Cu(2+)-ATPase) (No1), encoded by CCC2.
- H+ [extracellular] + Mn(2+) [extracellular] => H+ [cytoplasm] + Mn(2+) [cytoplasm]. Mn(2+) transport, encoded by HIP1.
- H+ [cytoplasm] + Mn(2+) [cytoplasm] => H+ [extracellular] + Mn(2+) [extracellular]. Mn(2+) transport (reversible), encoded by HIP1.
- ATP [cytoplasm] + H2O [cytoplasm] + Mn(2+) [cytoplasm] + 1.1111e-05 prot_P39986 [cytoplasm] => ADP [cytoplasm] + H+ [cytoplasm] + phosphate [cytoplasm] + Mn(2+) [endoplasmic reticulum]. Manganese-transporting ATPase 1 (EC 3.6.3.-) (No1), encoded by SPF1.
- ADP [cytoplasm] + H+ [cytoplasm] + phosphate [cytoplasm] + Mn(2+) [endoplasmic reticulum] + 1.3889e-05 prot_P39986 [cytoplasm] => ATP [cytoplasm] + H2O [cytoplasm] + Mn(2+) [cytoplasm]. Manganese-transporting ATPase 1 (EC 3.6.3.-) (reversible) (No1), encoded by SPF1.
- 3-(4-hydroxyphenyl)pyruvate [cytoplasm] + H+ [cytoplasm] => 3-(4-hydroxyphenyl)pyruvate [peroxisome] + H+ [peroxisome]. 3-(4-hydroxyphenyl)pyruvate transport, no gene assigned.
- 3-(4-hydroxyphenyl)pyruvate [peroxisome] + H+ [peroxisome] => 3-(4-hydroxyphenyl)pyruvate [cytoplasm] + H+ [cytoplasm]. 3-(4-hydroxyphenyl)pyruvate transport (reversible), no gene assigned.
- (R)-acetoin [cytoplasm] + H+ [cytoplasm] => H+ [nucleus] + (R)-acetoin [nucleus]. (R)-acetoin transport, no gene assigned.
- H+ [nucleus] + (R)-acetoin [nucleus] => (R)-acetoin [cytoplasm] + H+ [cytoplasm]. (R)-acetoin transport (reversible), no gene assigned.
- NAD [nucleus] + (R)-acetoin [nucleus] + 1.8519e-06 prot_P39713 [cytoplasm] => H+ [cytoplasm] + diacetyl [nucleus] + NADH [nucleus]. Probable diacetyl reductase [(R)-acetoin forming] 2 (EC 1.1.1.303) (No1), encoded by BDH2.
- H+ [cytoplasm] + diacetyl [nucleus] + NADH [nucleus] + 1.5347e-05 prot_P39713 [cytoplasm] => NAD [nucleus] + (R)-acetoin [nucleus]. Probable diacetyl reductase [(R)-acetoin forming] 2 (EC 1.1.1.303) (reversible) (No1), encoded by BDH2.
- ATP [mitochondrion] + coenzyme A [mitochondrion] + itaconate [mitochondrion] + 4.7241e-06 prot_P53312 [cytoplasm] + 4.7241e-06 prot_P53598 [cytoplasm] => ADP [mitochondrion] + itaconyl-CoA [mitochondrion] + phosphate [mitochondrion]. itaconate-CoA ligase (ADP-forming) (No1), encoded by LSC2 and LSC1.
- ADP [mitochondrion] + itaconyl-CoA [mitochondrion] + phosphate [mitochondrion] + 1.2626e-05 prot_P53312 [cytoplasm] + 1.2626e-05 prot_P53598 [cytoplasm] => ATP [mitochondrion] + coenzyme A [mitochondrion] + itaconate [mitochondrion]. itaconate-CoA ligase (ADP-forming) (reversible) (No1), encoded by LSC2 and LSC1.
- H2O [nucleus] + leukotriene A4 [nucleus] + 1.382e-05 prot_Q10740 [cytoplasm] => (5S,6S)-di-HETE [nucleus]. leukotriene A4 hydrolase (No1), encoded by LAP2.
- (5S,6S)-di-HETE [nucleus] + 5.3419e-05 prot_Q10740 [cytoplasm] => H2O [nucleus] + leukotriene A4 [nucleus]. leukotriene A4 hydrolase (reversible) (No1), encoded by LAP2.
- H2O [nucleus] + leukotriene A4 [nucleus] + 1.382e-05 prot_Q10740 [cytoplasm] => Delta(6)-trans,Delta(8)-cis-leukotriene B4 [nucleus]. leukotriene A4 hydrolase (No1), encoded by LAP2.
- Delta(6)-trans,Delta(8)-cis-leukotriene B4 [nucleus] + 5.3419e-05 prot_Q10740 [cytoplasm] => H2O [nucleus] + leukotriene A4 [nucleus]. leukotriene A4 hydrolase (reversible) (No1), encoded by LAP2.
- H2O [nucleus] + leukotriene A4 [nucleus] + 1.382e-05 prot_Q10740 [cytoplasm] => leukotriene B4 [nucleus]. leukotriene A4 hydrolase (No1), encoded by LAP2.
- leukotriene B4 [nucleus] + 5.3419e-05 prot_Q10740 [cytoplasm] => H2O [nucleus] + leukotriene A4 [nucleus]. leukotriene A4 hydrolase (reversible) (No1), encoded by LAP2.
- ATP [peroxisome] + coenzyme A [peroxisome] + Oxalate [peroxisome] + 4.6296e-06 prot_P38137 [cytoplasm] => AMP [peroxisome] + diphosphate [peroxisome] + Oxalyl-CoA [peroxisome]. oxalate:CoA ligase (AMP-forming) (No1), encoded by PCS60.
- AMP [peroxisome] + diphosphate [peroxisome] + Oxalyl-CoA [peroxisome] + 3.5162e-06 prot_P38137 [cytoplasm] => ATP [peroxisome] + coenzyme A [peroxisome] + Oxalate [peroxisome]. oxalate:CoA ligase (AMP-forming) (reversible) (No1), encoded by PCS60.
- 4a-Hydroxytetrahydrobiopterin [mitochondrion] + 1.1574e-05 prot_P38744 [cytoplasm] => H2O [mitochondrion] + Dihydrobiopterin [mitochondrion]. 4a-hydroxytetrahydrobiopterin hydro-lyase (No1), encoded by YHL018W.
- H2O [mitochondrion] + Dihydrobiopterin [mitochondrion] + 1.1574e-05 prot_P38744 [cytoplasm] => 4a-Hydroxytetrahydrobiopterin [mitochondrion]. 4a-hydroxytetrahydrobiopterin hydro-lyase (reversible) (No1), encoded by YHL018W.
- RX [peroxisome] + glutathione [peroxisome] + 2.7825e-09 prot_P48239 [cytoplasm] => HX [peroxisome] + R-S-glutathione [peroxisome]. Glutathione S-transferase omega-like 2 (EC 2.5.1.18) (Extracellular mutant protein 4) (Glutathione-dependent dehydroascorbate reductase) (EC 1.8.5.1) (No1), encoded by GTO1.
- HX [peroxisome] + R-S-glutathione [peroxisome] + 2.7825e-09 prot_P48239 [cytoplasm] => RX [peroxisome] + glutathione [peroxisome]. Glutathione S-transferase omega-like 2 (EC 2.5.1.18) (Extracellular mutant protein 4) (Glutathione-dependent dehydroascorbate reductase) (EC 1.8.5.1) (reversible) (No1), encoded by GTO1.
- 2 glutathione [peroxisome] + dehydroascorbate [peroxisome] + 5.565e-09 prot_P48239 [cytoplasm] => glutathione disulfide [peroxisome] + ascorbate [peroxisome]. Glutathione S-transferase omega-like 2 (EC 2.5.1.18) (Extracellular mutant protein 4) (Glutathione-dependent dehydroascorbate reductase) (EC 1.8.5.1) (No1), encoded by GTO1.
- glutathione disulfide [peroxisome] + ascorbate [peroxisome] + 2.7825e-09 prot_P48239 [cytoplasm] => 2 glutathione [peroxisome] + dehydroascorbate [peroxisome]. Glutathione S-transferase omega-like 2 (EC 2.5.1.18) (Extracellular mutant protein 4) (Glutathione-dependent dehydroascorbate reductase) (EC 1.8.5.1) (reversible) (No1), encoded by GTO1.
- H2O [mitochondrion] + 3-hydroxy-2-methylpropanoyl-CoA [mitochondrion] + 1.0443e-06 prot_P28817 [cytoplasm] => coenzyme A [mitochondrion] + H+ [mitochondrion] + 3-hydroxy-2-methylpropanoate [mitochondrion]. 3-Hydroxy-2-methylpropanoyl-CoA hydrolase (No1), encoded by EHD3.
- coenzyme A [mitochondrion] + H+ [mitochondrion] + 3-hydroxy-2-methylpropanoate [mitochondrion] + 1.0443e-06 prot_P28817 [cytoplasm] => H2O [mitochondrion] + 3-hydroxy-2-methylpropanoyl-CoA [mitochondrion]. 3-Hydroxy-2-methylpropanoyl-CoA hydrolase (reversible) (No1), encoded by EHD3.
- H+ [peroxisome] + H2O [peroxisome] + 8-oxo-dGTP [peroxisome] + 0.00010893 prot_Q12524 [cytoplasm] => diphosphate [peroxisome] + 8-oxo-dGMP [peroxisome]. 8-oxo-dGTP diphosphohydrolase (No1), encoded by PCD1.
- diphosphate [peroxisome] + 8-oxo-dGMP [peroxisome] + 0.00010893 prot_Q12524 [cytoplasm] => H+ [peroxisome] + H2O [peroxisome] + 8-oxo-dGTP [peroxisome]. 8-oxo-dGTP diphosphohydrolase (reversible) (No1), encoded by PCD1.